One subsystem of SRR9220656.asm1 (Gibbons-Lab/2021_microbiome_course_data), a genome-scale metabolic model of an organism or community that the file does not name: 5 reactions and 11 genes.
The model file names no subsystems; reactions are grouped by the subsystem or pathway that their identifiers have in BiGG, VMH, KEGG or MetaCyc, so a group may be only a fragment of its pathway.

- 4 Hydroxy 2 oxoglutarate ⇌ Glyoxylate + Pyruvate in the cytosol. 2-dehydro-3-deoxy-phosphogluconate aldolase (EC 4.1.3.16, 4.1.3.42), encoded by k141_142_239 or k141_98_29.
- Glyoxylate + H2O + NAD+ → 2 H+ + NADH + Oxalate in the cytosol. Glyoxylate oxidase, encoded by k141_199_178.
- Glycolate + O2 → Glyoxylate + Hydrogen peroxide in the cytosol. Glycolate oxidase (EC 1.1.3.15), encoded by k141_157_32 or (k141_157_33 and k141_157_34) or (k141_157_32 and k141_157_33 and k141_157_34).
- (R)-3-Hydroxybutyryl-CoA ⇌ Crotonoyl-CoA + H2O in the cytosol. (3R)-3-Hydroxybutanoyl-CoA hydro-lyase (EC 4.2.1.55), encoded by k141_196_104 or k141_196_105 or k141_196_64.
- 2-Hydroxy-3-oxopropanoate + H+ + NADPH → (R)-Glycerate + NADP+ in the cytosol. Tartronate semialdehyde reductase (NADP), encoded by k141_179_3 or k141_198_110.

Subsystem: Glyoxylate and dicarboxylate metabolism